Organism: Homo sapiens
Category: Metabolic

Steps
1. NADH + Dihydroxyacetone phosphate + Hydrogen Ion => NAD + Glycerol 3-phosphate; enzyme: Glycerol-3-phosphate dehydrogenase [NAD(+)], cytoplasmic (GPD1)
2. Meadoyl-CoA + Glycerol 3-phosphate => Coenzyme A + LPA(20:3(5Z,8Z,11Z)/0:0); enzyme: Glycerol-3-phosphate acyltransferase 1, mitochondrial (GPAM)
3. Docosanoyl-CoA + LPA(20:3(5Z,8Z,11Z)/0:0) => Coenzyme A + PA(20:3(5Z,8Z,11Z)/22:0); enzyme: 1-acyl-sn-glycerol-3-phosphate acyltransferase alpha (AGPAT1)
4. Water + PA(20:3(5Z,8Z,11Z)/22:0) => Phosphate + DG(20:3(5Z,8Z,11Z)/22:0/0:0); enzyme: Phosphatidate phosphatase LPIN1 (LPIN1)
5. Dihomo-gamma-Linolenoyl-CoA + DG(20:3(5Z,8Z,11Z)/22:0/0:0) => TG(20:3(5Z,8Z,11Z)/22:0/20:3(8Z,11Z,14Z)) + Coenzyme A; enzyme: Diacylglycerol O-acyltransferase 1 (DGAT1)

Linked pathways
Glycolysis via Dihydroxyacetone phosphate

Proteins
Glycerol-3-phosphate acyltransferase 1, mitochondrial (GPAM, Q9HCL2); Glycerol-3-phosphate dehydrogenase [NAD(+)], cytoplasmic (GPD1, P21695); 1-acyl-sn-glycerol-3-phosphate acyltransferase alpha (AGPAT1, Q99943); Diacylglycerol O-acyltransferase 1 (DGAT1, O75907); Phosphatidate phosphatase LPIN1 (LPIN1, Q14693)

Metabolites
Coenzyme A; DG(20:3(5Z,8Z,11Z)/22:0/0:0); Dihomo-gamma-Linolenoyl-CoA; Dihydroxyacetone phosphate; Docosanoyl-CoA; Glycerol 3-phosphate; Hydrogen Ion; LPA(20:3(5Z,8Z,11Z)/0:0); Meadoyl-CoA; NAD; NADH; PA(20:3(5Z,8Z,11Z)/22:0); Phosphate; TG(20:3(5Z,8Z,11Z)/22:0/20:3(8Z,11Z,14Z)); Water

Summary
A triglyceride (TG, triacylglycerol, TAG, or triacylglyceride) is an ester derived from glycerol and three fatty acids. Triglycerides are the main constituents of body fat in humans and other animals, as well as vegetable fat. They are also present in the blood to enable the bidirectional transference of adipose fat and blood glucose from the liver, and are a major component of human skin oils. (Wikipedia) De novo biosynthesis of triglycerides is also known as the phosphatidic acid pathway, and it is mainly associated with the liver and adipose tissue. All membrane-localized enzymes are coloured dark green in the image. First, dihydroxyacetone phosphate (or glycerone phosphate) from glycolysis is used by the cytosolic enzyme glycerol-3-phosphate dehydrogenase [NAD(+)] to synthesize sn-glycerol 3-phosphate. Second, the mitochondrial outer membrane enzyme glycerol-3-phosphate acyltransferase esterifies an acyl-group to the sn-1 position of sn-glycerol 3-phosphate to form 1-acyl-sn-glycerol 3-phosphate (lysophosphatidic acid or LPA). The next three steps are localized to the endoplasmic reticulum membrane. The enzyme 1-acyl-sn-glycerol-3-phosphate acyltransferase converts LPA into phosphatidic acid (1,2-diacyl-sn-glycerol 3-phosphate) by esterifying an acyl-group to the sn-2 position of the glycerol backbone. Next, magnesium-dependent phosphatidate phosphatase catalyzes the conversion of phosphatidic acid into diacylglycerol. Last, the enzyme diacylglycerol O-acyltransferase synthesizes triacylglycerol from diacylglycerol and a fatty acyl-CoA.

References
PMID 18238778, PMID 21873652, PMID 16214399, PMID 8944226, PMID 24549054, PMID 7772607, PMID 14702039, PMID 17974005

Pathway: De Novo Triacylglycerol Biosynthesis TG(20:3(5Z,8Z,11Z)/22:0/20:3(8Z,11Z,14Z)) (SMP0034927, PW035829)